ecModel (SysBioChalmers/EnzymeConstrained_humanModels): Reactions with no subsystem (part 3 of 5)
Organism: Homo sapiens
1986 reactions and 1986 genes.

804. prot_P51178_exchange
   -> prot_P51178  (extracellular)
   Genes: PLCD1

805. prot_P51451_exchange
   -> prot_P51451  (extracellular)
   Genes: BLK

806. prot_P51452_exchange
   -> prot_P51452  (extracellular)
   Genes: DUSP3

807. prot_P51553_exchange
   -> prot_P51553  (extracellular)
   Genes: IDH3G

808. prot_P51570_exchange
   -> prot_P51570  (extracellular)
   Genes: GALK1

809. prot_P51606_exchange
   -> prot_P51606  (extracellular)
   Genes: RENBP

810. prot_P51617_exchange
   -> prot_P51617  (extracellular)
   Genes: IRAK1

811. prot_P51648_exchange
   -> prot_P51648  (extracellular)
   Genes: ALDH3A2

812. prot_P51649_exchange
   -> prot_P51649  (extracellular)
   Genes: ALDH5A1

813. prot_P51659_exchange
   -> prot_P51659  (extracellular)
   Genes: HSD17B4

814. prot_P51687_exchange
   -> prot_P51687  (extracellular)
   Genes: SUOX

815. prot_P51688_exchange
   -> prot_P51688  (extracellular)
   Genes: SGSH

816. prot_P51689_exchange
   -> prot_P51689  (extracellular)
   Genes: ARSD

817. prot_P51690_exchange
   -> prot_P51690  (extracellular)
   Genes: ARSL

818. prot_P51812_exchange
   -> prot_P51812  (extracellular)
   Genes: RPS6KA3

819. prot_P51817_exchange
   -> prot_P51817  (extracellular)
   Genes: PRKX

820. prot_P51828_exchange
   -> prot_P51828  (extracellular)
   Genes: ADCY7

821. prot_P51857_exchange
   -> prot_P51857  (extracellular)
   Genes: AKR1D1

822. prot_P51955_exchange
   -> prot_P51955  (extracellular)
   Genes: NEK2

823. prot_P51956_exchange
   -> prot_P51956  (extracellular)
   Genes: NEK3

824. prot_P51957_exchange
   -> prot_P51957  (extracellular)
   Genes: NEK4

825. prot_P51970_exchange
   -> prot_P51970  (extracellular)
   Genes: NDUFA8

826. prot_P52209_exchange
   -> prot_P52209  (extracellular)
   Genes: PGD

827. prot_P52333_exchange
   -> prot_P52333  (extracellular)
   Genes: JAK3

828. prot_P52429_exchange
   -> prot_P52429  (extracellular)
   Genes: DGKE

829. prot_P52434_exchange
   -> prot_P52434  (extracellular)
   Genes: POLR2H

830. prot_P52435_exchange
   -> prot_P52435  (extracellular)
   Genes: POLR2J

831. prot_P52788_exchange
   -> prot_P52788  (extracellular)
   Genes: SMS

832. prot_P52789_exchange
   -> prot_P52789  (extracellular)
   Genes: HK2

833. prot_P52824_exchange
   -> prot_P52824  (extracellular)
   Genes: DGKQ

834. prot_P52848_exchange
   -> prot_P52848  (extracellular)
   Genes: NDST1

835. prot_P52849_exchange
   -> prot_P52849  (extracellular)
   Genes: NDST2

836. prot_P52895_exchange
   -> prot_P52895  (extracellular)
   Genes: AKR1C2

837. prot_P52948_exchange
   -> prot_P52948  (extracellular)
   Genes: NUP98

838. prot_P53004_exchange
   -> prot_P53004  (extracellular)
   Genes: BLVRA

839. prot_P53041_exchange
   -> prot_P53041  (extracellular)
   Genes: PPP5C

840. prot_P53350_exchange
   -> prot_P53350  (extracellular)
   Genes: PLK1

841. prot_P53396_exchange
   -> prot_P53396  (extracellular)
   Genes: ACLY

842. prot_P53597_exchange
   -> prot_P53597  (extracellular)
   Genes: SUCLG1

843. prot_P53602_exchange
   -> prot_P53602  (extracellular)
   Genes: MVD

844. prot_P53634_exchange
   -> prot_P53634  (extracellular)
   Genes: CTSC

845. prot_P53667_exchange
   -> prot_P53667  (extracellular)
   Genes: LIMK1

846. prot_P53671_exchange
   -> prot_P53671  (extracellular)
   Genes: LIMK2

847. prot_P53701_exchange
   -> prot_P53701  (extracellular)
   Genes: HCCS

848. prot_P53778_exchange
   -> prot_P53778  (extracellular)
   Genes: MAPK12

849. prot_P53803_exchange
   -> prot_P53803  (extracellular)
   Genes: POLR2K

850. prot_P53816_exchange
   -> prot_P53816  (extracellular)
   Genes: PLAAT3

851. prot_P54098_exchange
   -> prot_P54098  (extracellular)
   Genes: POLG

852. prot_P54136_exchange
   -> prot_P54136  (extracellular)
   Genes: RARS1

853. prot_P54317_exchange
   -> prot_P54317  (extracellular)
   Genes: PNLIPRP2

854. prot_P54577_exchange
   -> prot_P54577  (extracellular)
   Genes: YARS1

855. prot_P54687_exchange
   -> prot_P54687  (extracellular)
   Genes: BCAT1

856. prot_P54709_exchange
   -> prot_P54709  (extracellular)
   Genes: ATP1B3

857. prot_P54753_exchange
   -> prot_P54753  (extracellular)
   Genes: EPHB3

858. prot_P54760_exchange
   -> prot_P54760  (extracellular)
   Genes: EPHB4

859. prot_P54764_exchange
   -> prot_P54764  (extracellular)
   Genes: EPHA4

860. prot_P54802_exchange
   -> prot_P54802  (extracellular)
   Genes: NAGLU

861. prot_P54803_exchange
   -> prot_P54803  (extracellular)
   Genes: GALC

862. prot_P54819_exchange
   -> prot_P54819  (extracellular)
   Genes: AK2

863. prot_P54886_exchange
   -> prot_P54886  (extracellular)
   Genes: ALDH18A1

864. prot_P54922_exchange
   -> prot_P54922  (extracellular)
   Genes: ADPRH

865. prot_P55058_exchange
   -> prot_P55058  (extracellular)
   Genes: PLTP

866. prot_P55084_exchange
   -> prot_P55084  (extracellular)
   Genes: HADHB

867. prot_P55263_exchange
   -> prot_P55263  (extracellular)
   Genes: ADK

868. prot_P55786_exchange
   -> prot_P55786  (extracellular)
   Genes: NPEPPS

869. prot_P55809_exchange
   -> prot_P55809  (extracellular)
   Genes: OXCT1

870. prot_P56134_exchange
   -> prot_P56134  (extracellular)
   Genes: ATP5MF

871. prot_P56180_exchange
   -> prot_P56180  (extracellular)
   Genes: TPTE

872. prot_P56181_exchange
   -> prot_P56181  (extracellular)
   Genes: NDUFV3

873. prot_P56192_exchange
   -> prot_P56192  (extracellular)
   Genes: MARS1

874. prot_P56202_exchange
   -> prot_P56202  (extracellular)
   Genes: CTSW

875. prot_P56282_exchange
   -> prot_P56282  (extracellular)
   Genes: POLE2

876. prot_P56378_exchange
   -> prot_P56378  (extracellular)
   Genes: ATP5MJ

877. prot_P56381_exchange
   -> prot_P56381  (extracellular)
   Genes: ATP5F1E

878. prot_P56385_exchange
   -> prot_P56385  (extracellular)
   Genes: ATP5ME

879. prot_P56556_exchange
   -> prot_P56556  (extracellular)
   Genes: NDUFA6

880. prot_P56937_exchange
   -> prot_P56937  (extracellular)
   Genes: HSD17B7

881. prot_P57054_exchange
   -> prot_P57054  (extracellular)
   Genes: PIGP

882. prot_P57078_exchange
   -> prot_P57078  (extracellular)
   Genes: RIPK4

883. prot_P57740_exchange
   -> prot_P57740  (extracellular)
   Genes: NUP107

884. prot_P60174_exchange
   -> prot_P60174  (extracellular)
   Genes: TPI1

885. prot_P60484_exchange
   -> prot_P60484  (extracellular)
   Genes: PTEN

886. prot_P60510_exchange
   -> prot_P60510  (extracellular)
   Genes: PPP4C

887. prot_P60891_exchange
   -> prot_P60891  (extracellular)
   Genes: PRPS1

888. prot_P61009_exchange
   -> prot_P61009  (extracellular)
   Genes: SPCS3

889. prot_P61218_exchange
   -> prot_P61218  (extracellular)
   Genes: POLR2F

890. prot_P61421_exchange
   -> prot_P61421  (extracellular)
   Genes: ATP6V0D1

891. prot_P61457_exchange
   -> prot_P61457  (extracellular)
   Genes: PCBD1

892. prot_P61599_exchange
   -> prot_P61599  (extracellular)
   Genes: NAA20

893. prot_P61803_exchange
   -> prot_P61803  (extracellular)
   Genes: DAD1

894. prot_P62136_exchange
   -> prot_P62136  (extracellular)
   Genes: PPP1CA

895. prot_P62140_exchange
   -> prot_P62140  (extracellular)
   Genes: PPP1CB

896. prot_P62487_exchange
   -> prot_P62487  (extracellular)
   Genes: POLR2G

897. prot_P62714_exchange
   -> prot_P62714  (extracellular)
   Genes: PPP2CB

898. prot_P62875_exchange
   -> prot_P62875  (extracellular)
   Genes: POLR2L

899. prot_P63098_exchange
   -> prot_P63098  (extracellular)
   Genes: PPP3R1

900. prot_P63151_exchange
   -> prot_P63151  (extracellular)
   Genes: PPP2R2A

901. prot_P67775_exchange
   -> prot_P67775  (extracellular)
   Genes: PPP2CA

902. prot_P67812_exchange
   -> prot_P67812  (extracellular)
   Genes: SEC11A

903. prot_P67870_exchange
   -> prot_P67870  (extracellular)
   Genes: CSNK2B

904. prot_P68104_exchange
   -> prot_P68104  (extracellular)
   Genes: EEF1A1

905. prot_P68400_exchange
   -> prot_P68400  (extracellular)
   Genes: CSNK2A1

906. prot_P68402_exchange
   -> prot_P68402  (extracellular)
   Genes: PAFAH1B2

907. prot_P78329_exchange
   -> prot_P78329  (extracellular)
   Genes: CYP4F2

908. prot_P78330_exchange
   -> prot_P78330  (extracellular)
   Genes: PSPH

909. prot_P78356_exchange
   -> prot_P78356  (extracellular)
   Genes: PIP4K2B

910. prot_P78362_exchange
   -> prot_P78362  (extracellular)
   Genes: SRPK2

911. prot_P78368_exchange
   -> prot_P78368  (extracellular)
   Genes: CSNK1G2

912. prot_P78417_exchange
   -> prot_P78417  (extracellular)
   Genes: GSTO1

913. prot_P78527_exchange
   -> prot_P78527  (extracellular)
   Genes: PRKDC

914. prot_P78540_exchange
   -> prot_P78540  (extracellular)
   Genes: ARG2

915. prot_P80192_exchange
   -> prot_P80192  (extracellular)
   Genes: MAP3K9

916. prot_P80404_exchange
   -> prot_P80404  (extracellular)
   Genes: ABAT

917. prot_P83881_exchange
   -> prot_P83881  (extracellular)
   Genes: RPL36A

918. prot_P83916_exchange
   -> prot_P83916  (extracellular)
   Genes: CBX1

919. prot_P98160_exchange
   -> prot_P98160  (extracellular)
   Genes: HSPG2

920. prot_P98194_exchange
   -> prot_P98194  (extracellular)
   Genes: ATP2C1

921. prot_P98196_exchange
   -> prot_P98196  (extracellular)
   Genes: ATP11A

922. prot_P98198_exchange
   -> prot_P98198  (extracellular)
   Genes: ATP8B2

923. prot_Q00005_exchange
   -> prot_Q00005  (extracellular)
   Genes: PPP2R2B

924. prot_Q00526_exchange
   -> prot_Q00526  (extracellular)
   Genes: CDK3

925. prot_Q00532_exchange
   -> prot_Q00532  (extracellular)
   Genes: CDKL1

926. prot_Q00534_exchange
   -> prot_Q00534  (extracellular)
   Genes: CDK6

927. prot_Q00535_exchange
   -> prot_Q00535  (extracellular)
   Genes: CDK5

928. prot_Q00536_exchange
   -> prot_Q00536  (extracellular)
   Genes: CDK16

929. prot_Q00537_exchange
   -> prot_Q00537  (extracellular)
   Genes: CDK17

930. prot_Q00722_exchange
   -> prot_Q00722  (extracellular)
   Genes: PLCB2

931. prot_Q00796_exchange
   -> prot_Q00796  (extracellular)
   Genes: SORD

932. prot_Q00973_exchange
   -> prot_Q00973  (extracellular)
   Genes: B4GALNT1

933. prot_Q01415_exchange
   -> prot_Q01415  (extracellular)
   Genes: GALK2

934. prot_Q01432_exchange
   -> prot_Q01432  (extracellular)
   Genes: AMPD3

935. prot_Q01433_exchange
   -> prot_Q01433  (extracellular)
   Genes: AMPD2

936. prot_Q01469_exchange
   -> prot_Q01469  (extracellular)
   Genes: FABP5

937. prot_Q01581_exchange
   -> prot_Q01581  (extracellular)
   Genes: HMGCS1

938. prot_Q01813_exchange
   -> prot_Q01813  (extracellular)
   Genes: PFKP

939. prot_Q01968_exchange
   -> prot_Q01968  (extracellular)
   Genes: OCRL

940. prot_Q01970_exchange
   -> prot_Q01970  (extracellular)
   Genes: PLCB3

941. prot_Q01973_exchange
   -> prot_Q01973  (extracellular)
   Genes: ROR1

942. prot_Q02083_exchange
   -> prot_Q02083  (extracellular)
   Genes: NAAA

943. prot_Q02108_exchange
   -> prot_Q02108  (extracellular)
   Genes: GUCY1A1

944. prot_Q02127_exchange
   -> prot_Q02127  (extracellular)
   Genes: DHODH

945. prot_Q02153_exchange
   -> prot_Q02153  (extracellular)
   Genes: GUCY1B1

946. prot_Q02156_exchange
   -> prot_Q02156  (extracellular)
   Genes: PRKCE

947. prot_Q02218_exchange
   -> prot_Q02218  (extracellular)
   Genes: OGDH

948. prot_Q02252_exchange
   -> prot_Q02252  (extracellular)
   Genes: ALDH6A1

949. prot_Q02318_exchange
   -> prot_Q02318  (extracellular)
   Genes: CYP27A1

950. prot_Q02338_exchange
   -> prot_Q02338  (extracellular)
   Genes: BDH1

951. prot_Q02742_exchange
   -> prot_Q02742  (extracellular)
   Genes: GCNT1

952. prot_Q02750_exchange
   -> prot_Q02750  (extracellular)
   Genes: MAP2K1

953. prot_Q02779_exchange
   -> prot_Q02779  (extracellular)
   Genes: MAP3K10

954. prot_Q02809_exchange
   -> prot_Q02809  (extracellular)
   Genes: PLOD1

955. prot_Q03013_exchange
   -> prot_Q03013  (extracellular)
   Genes: GSTM4

956. prot_Q03154_exchange
   -> prot_Q03154  (extracellular)
   Genes: ACY1

957. prot_Q03164_exchange
   -> prot_Q03164  (extracellular)
   Genes: KMT2A

958. prot_Q03393_exchange
   -> prot_Q03393  (extracellular)
   Genes: PTS

959. prot_Q03426_exchange
   -> prot_Q03426  (extracellular)
   Genes: MVK

960. prot_Q04446_exchange
   -> prot_Q04446  (extracellular)
   Genes: GBE1

961. prot_Q04760_exchange
   -> prot_Q04760  (extracellular)
   Genes: GLO1

962. prot_Q04771_exchange
   -> prot_Q04771  (extracellular)
   Genes: ACVR1

963. prot_Q04828_exchange
   -> prot_Q04828  (extracellular)
   Genes: AKR1C1

964. prot_Q04912_exchange
   -> prot_Q04912  (extracellular)
   Genes: MST1R

965. prot_Q05193_exchange
   -> prot_Q05193  (extracellular)
   Genes: DNM1

966. prot_Q05209_exchange
   -> prot_Q05209  (extracellular)
   Genes: PTPN12

967. prot_Q05397_exchange
   -> prot_Q05397  (extracellular)
   Genes: PTK2

968. prot_Q05469_exchange
   -> prot_Q05469  (extracellular)
   Genes: LIPE

969. prot_Q05639_exchange
   -> prot_Q05639  (extracellular)
   Genes: EEF1A2

970. prot_Q05655_exchange
   -> prot_Q05655  (extracellular)
   Genes: PRKCD

971. prot_Q05923_exchange
   -> prot_Q05923  (extracellular)
   Genes: DUSP2

972. prot_Q05932_exchange
   -> prot_Q05932  (extracellular)
   Genes: FPGS

973. prot_Q05D32_exchange
   -> prot_Q05D32  (extracellular)
   Genes: CTDSPL2

974. prot_Q06055_exchange
   -> prot_Q06055  (extracellular)
   Genes: ATP5MC2

975. prot_Q06124_exchange
   -> prot_Q06124  (extracellular)
   Genes: PTPN11

976. prot_Q06136_exchange
   -> prot_Q06136  (extracellular)
   Genes: KDSR

977. prot_Q06190_exchange
   -> prot_Q06190  (extracellular)
   Genes: PPP2R3A

978. prot_Q06203_exchange
   -> prot_Q06203  (extracellular)
   Genes: PPAT

979. prot_Q06210_exchange
   -> prot_Q06210  (extracellular)
   Genes: GFPT1

980. prot_Q06278_exchange
   -> prot_Q06278  (extracellular)
   Genes: AOX1

981. prot_Q06418_exchange
   -> prot_Q06418  (extracellular)
   Genes: TYRO3

982. prot_Q06830_exchange
   -> prot_Q06830  (extracellular)
   Genes: PRDX1

983. prot_Q07002_exchange
   -> prot_Q07002  (extracellular)
   Genes: CDK18

984. prot_Q07326_exchange
   -> prot_Q07326  (extracellular)
   Genes: PIGF

985. prot_Q07343_exchange
   -> prot_Q07343  (extracellular)
   Genes: PDE4B

986. prot_Q07864_exchange
   -> prot_Q07864  (extracellular)
   Genes: POLE

987. prot_Q07912_exchange
   -> prot_Q07912  (extracellular)
   Genes: TNK2

988. prot_Q07973_exchange
   -> prot_Q07973  (extracellular)
   Genes: CYP24A1

989. prot_Q08209_exchange
   -> prot_Q08209  (extracellular)
   Genes: PPP3CA

990. prot_Q08257_exchange
   -> prot_Q08257  (extracellular)
   Genes: CRYZ

991. prot_Q08345_exchange
   -> prot_Q08345  (extracellular)
   Genes: DDR1

992. prot_Q08426_exchange
   -> prot_Q08426  (extracellular)
   Genes: EHHADH

993. prot_Q08477_exchange
   -> prot_Q08477  (extracellular)
   Genes: CYP4F3

994. prot_Q08499_exchange
   -> prot_Q08499  (extracellular)
   Genes: PDE4D

995. prot_Q08828_exchange
   -> prot_Q08828  (extracellular)
   Genes: ADCY1

996. prot_Q09013_exchange
   -> prot_Q09013  (extracellular)
   Genes: DMPK

997. prot_Q09328_exchange
   -> prot_Q09328  (extracellular)
   Genes: MGAT5

998. prot_Q0VAA5_exchange
   -> prot_Q0VAA5  (extracellular)
   Genes: PLCXD2

999. prot_Q10469_exchange
   -> prot_Q10469  (extracellular)
   Genes: MGAT2

1000. prot_Q10471_exchange
   -> prot_Q10471  (extracellular)
   Genes: GALNT2

1001. prot_Q10472_exchange
   -> prot_Q10472  (extracellular)
   Genes: GALNT1

1002. prot_Q10586_exchange
   -> prot_Q10586  (extracellular)
   Genes: DBP

1003. prot_Q10588_exchange
   -> prot_Q10588  (extracellular)
   Genes: BST1

1004. prot_Q10713_exchange
   -> prot_Q10713  (extracellular)
   Genes: PMPCA

1005. prot_Q10981_exchange
   -> prot_Q10981  (extracellular)
   Genes: FUT2

1006. prot_Q11201_exchange
   -> prot_Q11201  (extracellular)
   Genes: ST3GAL1

1007. prot_Q11203_exchange
   -> prot_Q11203  (extracellular)
   Genes: ST3GAL3

1008. prot_Q11206_exchange
   -> prot_Q11206  (extracellular)
   Genes: ST3GAL4

1009. prot_Q12769_exchange
   -> prot_Q12769  (extracellular)
   Genes: NUP160

1010. prot_Q12794_exchange
   -> prot_Q12794  (extracellular)
   Genes: HYAL1

1011. prot_Q12851_exchange
   -> prot_Q12851  (extracellular)
   Genes: MAP4K2

1012. prot_Q12852_exchange
   -> prot_Q12852  (extracellular)
   Genes: MAP3K12

1013. prot_Q12882_exchange
   -> prot_Q12882  (extracellular)
   Genes: DPYD

1014. prot_Q12887_exchange
   -> prot_Q12887  (extracellular)
   Genes: COX10

1015. prot_Q12891_exchange
   -> prot_Q12891  (extracellular)
   Genes: HYAL2

1016. prot_Q12913_exchange
   -> prot_Q12913  (extracellular)
   Genes: PTPRJ

1017. prot_Q12923_exchange
   -> prot_Q12923  (extracellular)
   Genes: PTPN13

1018. prot_Q12974_exchange
   -> prot_Q12974  (extracellular)
   Genes: PTP4A2

1019. prot_Q13011_exchange
   -> prot_Q13011  (extracellular)
   Genes: ECH1

1020. prot_Q13043_exchange
   -> prot_Q13043  (extracellular)
   Genes: STK4

1021. prot_Q13057_exchange
   -> prot_Q13057  (extracellular)
   Genes: COASY

1022. prot_Q13115_exchange
   -> prot_Q13115  (extracellular)
   Genes: DUSP4

1023. prot_Q13123_exchange
   -> prot_Q13123  (extracellular)
   Genes: IK

1024. prot_Q13126_exchange
   -> prot_Q13126  (extracellular)
   Genes: MTAP

1025. prot_Q13131_exchange
   -> prot_Q13131  (extracellular)
   Genes: PRKAA1

1026. prot_Q13153_exchange
   -> prot_Q13153  (extracellular)
   Genes: PAK1

1027. prot_Q13163_exchange
   -> prot_Q13163  (extracellular)
   Genes: MAP2K5

1028. prot_Q13164_exchange
   -> prot_Q13164  (extracellular)
   Genes: MAPK7

1029. prot_Q13177_exchange
   -> prot_Q13177  (extracellular)
   Genes: PAK2

1030. prot_Q13188_exchange
   -> prot_Q13188  (extracellular)
   Genes: STK3

1031. prot_Q13202_exchange
   -> prot_Q13202  (extracellular)
   Genes: DUSP8

1032. prot_Q13232_exchange
   -> prot_Q13232  (extracellular)
   Genes: NME3

1033. prot_Q13233_exchange
   -> prot_Q13233  (extracellular)
   Genes: MAP3K1

1034. prot_Q13268_exchange
   -> prot_Q13268  (extracellular)
   Genes: DHRS2

1035. prot_Q13308_exchange
   -> prot_Q13308  (extracellular)
   Genes: PTK7

1036. prot_Q13315_exchange
   -> prot_Q13315  (extracellular)
   Genes: ATM

1037. prot_Q13332_exchange
   -> prot_Q13332  (extracellular)
   Genes: PTPRS

1038. prot_Q13363_exchange
   -> prot_Q13363  (extracellular)
   Genes: CTBP1

1039. prot_Q13393_exchange
   -> prot_Q13393  (extracellular)
   Genes: PLD1

1040. prot_Q13418_exchange
   -> prot_Q13418  (extracellular)
   Genes: ILK

1041. prot_Q13423_exchange
   -> prot_Q13423  (extracellular)
   Genes: NNT

1042. prot_Q13454_exchange
   -> prot_Q13454  (extracellular)
   Genes: TUSC3

1043. prot_Q13464_exchange
   -> prot_Q13464  (extracellular)
   Genes: ROCK1

1044. prot_Q13488_exchange
   -> prot_Q13488  (extracellular)
   Genes: TCIRG1

1045. prot_Q13496_exchange
   -> prot_Q13496  (extracellular)
   Genes: MTM1

1046. prot_Q13510_exchange
   -> prot_Q13510  (extracellular)
   Genes: ASAH1

1047. prot_Q13523_exchange
   -> prot_Q13523  (extracellular)
   Genes: PRP4K

1048. prot_Q13535_exchange
   -> prot_Q13535  (extracellular)
   Genes: ATR

1049. prot_Q13546_exchange
   -> prot_Q13546  (extracellular)
   Genes: RIPK1

1050. prot_Q13555_exchange
   -> prot_Q13555  (extracellular)
   Genes: CAMK2G

1051. prot_Q13557_exchange
   -> prot_Q13557  (extracellular)
   Genes: CAMK2D

1052. prot_Q13564_exchange
   -> prot_Q13564  (extracellular)
   Genes: NAE1

1053. prot_Q13572_exchange
   -> prot_Q13572  (extracellular)
   Genes: ITPK1

1054. prot_Q13574_exchange
   -> prot_Q13574  (extracellular)
   Genes: DGKZ

1055. prot_Q13613_exchange
   -> prot_Q13613  (extracellular)
   Genes: MTMR1

1056. prot_Q13614_exchange
   -> prot_Q13614  (extracellular)
   Genes: MTMR2

1057. prot_Q13615_exchange
   -> prot_Q13615  (extracellular)
   Genes: MTMR3

1058. prot_Q13627_exchange
   -> prot_Q13627  (extracellular)
   Genes: DYRK1A

1059. prot_Q13630_exchange
   -> prot_Q13630  (extracellular)
   Genes: GFUS

1060. prot_Q13705_exchange
   -> prot_Q13705  (extracellular)
   Genes: ACVR2B

1061. prot_Q13724_exchange
   -> prot_Q13724  (extracellular)
   Genes: MOGS

1062. prot_Q13825_exchange
   -> prot_Q13825  (extracellular)
   Genes: AUH

1063. prot_Q13873_exchange
   -> prot_Q13873  (extracellular)
   Genes: BMPR2

1064. prot_Q13882_exchange
   -> prot_Q13882  (extracellular)
   Genes: PTK6

1065. prot_Q13907_exchange
   -> prot_Q13907  (extracellular)
   Genes: IDI1

1066. prot_Q13946_exchange
   -> prot_Q13946  (extracellular)
   Genes: PDE7A

1067. prot_Q14004_exchange
   -> prot_Q14004  (extracellular)
   Genes: CDK13

1068. prot_Q14012_exchange
   -> prot_Q14012  (extracellular)
   Genes: CAMK1

1069. prot_Q14061_exchange
   -> prot_Q14061  (extracellular)
   Genes: COX17

1070. prot_Q14164_exchange
   -> prot_Q14164  (extracellular)
   Genes: IKBKE

1071. prot_Q14181_exchange
   -> prot_Q14181  (extracellular)
   Genes: POLA2

1072. prot_Q14296_exchange
   -> prot_Q14296  (extracellular)
   Genes: FASTK

1073. prot_Q14353_exchange
   -> prot_Q14353  (extracellular)
   Genes: GAMT

1074. prot_Q14376_exchange
   -> prot_Q14376  (extracellular)
   Genes: GALE

1075. prot_Q14435_exchange
   -> prot_Q14435  (extracellular)
   Genes: GALNT3

1076. prot_Q14442_exchange
   -> prot_Q14442  (extracellular)
   Genes: PIGH

1077. prot_Q14534_exchange
   -> prot_Q14534  (extracellular)
   Genes: SQLE

1078. prot_Q14642_exchange
   -> prot_Q14642  (extracellular)
   Genes: INPP5A

1079. prot_Q14680_exchange
   -> prot_Q14680  (extracellular)
   Genes: MELK

1080. prot_Q14693_exchange
   -> prot_Q14693  (extracellular)
   Genes: LPIN1

1081. prot_Q14697_exchange
   -> prot_Q14697  (extracellular)
   Genes: GANAB

1082. prot_Q14739_exchange
   -> prot_Q14739  (extracellular)
   Genes: LBR

1083. prot_Q14914_exchange
   -> prot_Q14914  (extracellular)
   Genes: PTGR1

1084. prot_Q15005_exchange
   -> prot_Q15005  (extracellular)
   Genes: SPCS2

1085. prot_Q15034_exchange
   -> prot_Q15034  (extracellular)
   Genes: HERC3

1086. prot_Q15046_exchange
   -> prot_Q15046  (extracellular)
   Genes: KARS1

1087. prot_Q15047_exchange
   -> prot_Q15047  (extracellular)
   Genes: SETDB1

1088. prot_Q15054_exchange
   -> prot_Q15054  (extracellular)
   Genes: POLD3

1089. prot_Q15067_exchange
   -> prot_Q15067  (extracellular)
   Genes: ACOX1

1090. prot_Q15102_exchange
   -> prot_Q15102  (extracellular)
   Genes: PAFAH1B3

1091. prot_Q15118_exchange
   -> prot_Q15118  (extracellular)
   Genes: PDK1

1092. prot_Q15119_exchange
   -> prot_Q15119  (extracellular)
   Genes: PDK2

1093. prot_Q15120_exchange
   -> prot_Q15120  (extracellular)
   Genes: PDK3

1094. prot_Q15125_exchange
   -> prot_Q15125  (extracellular)
   Genes: EBP

1095. prot_Q15126_exchange
   -> prot_Q15126  (extracellular)
   Genes: PMVK

1096. prot_Q15131_exchange
   -> prot_Q15131  (extracellular)
   Genes: CDK10

1097. prot_Q15147_exchange
   -> prot_Q15147  (extracellular)
   Genes: PLCB4

1098. prot_Q15165_exchange
   -> prot_Q15165  (extracellular)
   Genes: PON2

1099. prot_Q15166_exchange
   -> prot_Q15166  (extracellular)
   Genes: PON3

1100. prot_Q15181_exchange
   -> prot_Q15181  (extracellular)
   Genes: PPA1

1101. prot_Q15185_exchange
   -> prot_Q15185  (extracellular)
   Genes: PTGES3

1102. prot_Q15208_exchange
   -> prot_Q15208  (extracellular)
   Genes: STK38

1103. prot_Q15256_exchange
   -> prot_Q15256  (extracellular)
   Genes: PTPRR

1104. prot_Q15262_exchange
   -> prot_Q15262  (extracellular)
   Genes: PTPRK

1105. prot_Q15274_exchange
   -> prot_Q15274  (extracellular)
   Genes: QPRT

1106. prot_Q15349_exchange
   -> prot_Q15349  (extracellular)
   Genes: RPS6KA2

1107. prot_Q15392_exchange
   -> prot_Q15392  (extracellular)
   Genes: DHCR24

1108. prot_Q15418_exchange
   -> prot_Q15418  (extracellular)
   Genes: RPS6KA1

1109. prot_Q15569_exchange
   -> prot_Q15569  (extracellular)
   Genes: TESK1

1110. prot_Q15678_exchange
   -> prot_Q15678  (extracellular)
   Genes: PTPN14

1111. prot_Q15735_exchange
   -> prot_Q15735  (extracellular)
   Genes: INPP5J

1112. prot_Q15738_exchange
   -> prot_Q15738  (extracellular)
   Genes: NSDHL

1113. prot_Q15746_exchange
   -> prot_Q15746  (extracellular)
   Genes: MYLK

1114. prot_Q15759_exchange
   -> prot_Q15759  (extracellular)
   Genes: MAPK11

1115. prot_Q15772_exchange
   -> prot_Q15772  (extracellular)
   Genes: SPEG

1116. prot_Q15800_exchange
   -> prot_Q15800  (extracellular)
   Genes: MSMO1

1117. prot_Q15831_exchange
   -> prot_Q15831  (extracellular)
   Genes: STK11

1118. prot_Q15910_exchange
   -> prot_Q15910  (extracellular)
   Genes: EZH2

1119. prot_Q16134_exchange
   -> prot_Q16134  (extracellular)
   Genes: ETFDH

1120. prot_Q16222_exchange
   -> prot_Q16222  (extracellular)
   Genes: UAP1

1121. prot_Q16394_exchange
   -> prot_Q16394  (extracellular)
   Genes: EXT1

1122. prot_Q16512_exchange
   -> prot_Q16512  (extracellular)
   Genes: PKN1

1123. prot_Q16513_exchange
   -> prot_Q16513  (extracellular)
   Genes: PKN2

1124. prot_Q16539_exchange
   -> prot_Q16539  (extracellular)
   Genes: MAPK14

1125. prot_Q16566_exchange
   -> prot_Q16566  (extracellular)
   Genes: CAMK4

1126. prot_Q16584_exchange
   -> prot_Q16584  (extracellular)
   Genes: MAP3K11

1127. prot_Q16595_exchange
   -> prot_Q16595  (extracellular)
   Genes: FXN

1128. prot_Q16635_exchange
   -> prot_Q16635  (extracellular)
   Genes: TAFAZZIN

1129. prot_Q16644_exchange
   -> prot_Q16644  (extracellular)
   Genes: MAPKAPK3

1130. prot_Q16654_exchange
   -> prot_Q16654  (extracellular)
   Genes: PDK4

1131. prot_Q16659_exchange
   -> prot_Q16659  (extracellular)
   Genes: MAPK6

1132. prot_Q16667_exchange
   -> prot_Q16667  (extracellular)
   Genes: CDKN3

1133. prot_Q16678_exchange
   -> prot_Q16678  (extracellular)
   Genes: CYP1B1

1134. prot_Q16690_exchange
   -> prot_Q16690  (extracellular)
   Genes: DUSP5

1135. prot_Q16698_exchange
   -> prot_Q16698  (extracellular)
   Genes: DECR1

1136. prot_Q16706_exchange
   -> prot_Q16706  (extracellular)
   Genes: MAN2A1

1137. prot_Q16718_exchange
   -> prot_Q16718  (extracellular)
   Genes: NDUFA5

1138. prot_Q16719_exchange
   -> prot_Q16719  (extracellular)
   Genes: KYNU

1139. prot_Q16739_exchange
   -> prot_Q16739  (extracellular)
   Genes: UGCG

1140. prot_Q16760_exchange
   -> prot_Q16760  (extracellular)
   Genes: DGKD

1141. prot_Q16762_exchange
   -> prot_Q16762  (extracellular)
   Genes: TST

1142. prot_Q16773_exchange
   -> prot_Q16773  (extracellular)
   Genes: KYAT1

1143. prot_Q16774_exchange
   -> prot_Q16774  (extracellular)
   Genes: GUK1

1144. prot_Q16775_exchange
   -> prot_Q16775  (extracellular)
   Genes: HAGH

1145. prot_Q16790_exchange
   -> prot_Q16790  (extracellular)
   Genes: CA9

1146. prot_Q16795_exchange
   -> prot_Q16795  (extracellular)
   Genes: NDUFA9

1147. prot_Q16798_exchange
   -> prot_Q16798  (extracellular)
   Genes: ME3

1148. prot_Q16822_exchange
   -> prot_Q16822  (extracellular)
   Genes: PCK2

1149. prot_Q16825_exchange
   -> prot_Q16825  (extracellular)
   Genes: PTPN21

1150. prot_Q16828_exchange
   -> prot_Q16828  (extracellular)
   Genes: DUSP6

1151. prot_Q16829_exchange
   -> prot_Q16829  (extracellular)
   Genes: DUSP7

1152. prot_Q16831_exchange
   -> prot_Q16831  (extracellular)
   Genes: UPP1

1153. prot_Q16836_exchange
   -> prot_Q16836  (extracellular)
   Genes: HADH

1154. prot_Q16842_exchange
   -> prot_Q16842  (extracellular)
   Genes: ST3GAL2

1155. prot_Q16849_exchange
   -> prot_Q16849  (extracellular)
   Genes: PTPRN

1156. prot_Q16850_exchange
   -> prot_Q16850  (extracellular)
   Genes: CYP51A1

1157. prot_Q16851_exchange
   -> prot_Q16851  (extracellular)
   Genes: UGP2

1158. prot_Q16854_exchange
   -> prot_Q16854  (extracellular)
   Genes: DGUOK

1159. prot_Q16864_exchange
   -> prot_Q16864  (extracellular)
   Genes: ATP6V1F

1160. prot_Q16875_exchange
   -> prot_Q16875  (extracellular)
   Genes: PFKFB3

1161. prot_Q16877_exchange
   -> prot_Q16877  (extracellular)
   Genes: PFKFB4

1162. prot_Q16878_exchange
   -> prot_Q16878  (extracellular)
   Genes: CDO1

1163. prot_Q16880_exchange
   -> prot_Q16880  (extracellular)
   Genes: UGT8

1164. prot_Q16881_exchange
   -> prot_Q16881  (extracellular)
   Genes: TXNRD1

1165. prot_Q2M2I8_exchange
   -> prot_Q2M2I8  (extracellular)
   Genes: AAK1

1166. prot_Q2TAA5_exchange
   -> prot_Q2TAA5  (extracellular)
   Genes: ALG11

1167. prot_Q2TB90_exchange
   -> prot_Q2TB90  (extracellular)
   Genes: HKDC1

1168. prot_Q32M88_exchange
   -> prot_Q32M88  (extracellular)
   Genes: PGGHG

1169. prot_Q32NB8_exchange
   -> prot_Q32NB8  (extracellular)
   Genes: PGS1

1170. prot_Q38SD2_exchange
   -> prot_Q38SD2  (extracellular)
   Genes: LRRK1

1171. prot_Q3KQV9_exchange
   -> prot_Q3KQV9  (extracellular)
   Genes: UAP1L1

1172. prot_Q3LIE5_exchange
   -> prot_Q3LIE5  (extracellular)
   Genes: ADPRM

1173. prot_Q3LXA3_exchange
   -> prot_Q3LXA3  (extracellular)
   Genes: TKFC

1174. prot_Q3SY69_exchange
   -> prot_Q3SY69  (extracellular)
   Genes: ALDH1L2

1175. prot_Q3V5L5_exchange
   -> prot_Q3V5L5  (extracellular)
   Genes: MGAT5B

1176. prot_Q495W5_exchange
   -> prot_Q495W5  (extracellular)
   Genes: POFUT4

1177. prot_Q4FZB7_exchange
   -> prot_Q4FZB7  (extracellular)
   Genes: KMT5B

1178. prot_Q4G0N4_exchange
   -> prot_Q4G0N4  (extracellular)
   Genes: NADK2

1179. prot_Q4G0W2_exchange
   -> prot_Q4G0W2  (extracellular)
   Genes: DUSP28

1180. prot_Q4G176_exchange
   -> prot_Q4G176  (extracellular)
   Genes: ACSF3

1181. prot_Q4L235_exchange
   -> prot_Q4L235  (extracellular)
   Genes: AASDH

1182. prot_Q4LE39_exchange
   -> prot_Q4LE39  (extracellular)
   Genes: ARID4B

1183. prot_Q53EU6_exchange
   -> prot_Q53EU6  (extracellular)
   Genes: GPAT3

1184. prot_Q53GQ0_exchange
   -> prot_Q53GQ0  (extracellular)
   Genes: HSD17B12

1185. prot_Q53H12_exchange
   -> prot_Q53H12  (extracellular)
   Genes: AGK

1186. prot_Q53H47_exchange
   -> prot_Q53H47  (extracellular)
   Genes: SETMAR

1187. prot_Q53H54_exchange
   -> prot_Q53H54  (extracellular)
   Genes: TYW2

1188. prot_Q53H96_exchange
   -> prot_Q53H96  (extracellular)
   Genes: PYCR3

1189. prot_Q53TN4_exchange
   -> prot_Q53TN4  (extracellular)
   Genes: CYBRD1

1190. prot_Q56NI9_exchange
   -> prot_Q56NI9  (extracellular)
   Genes: ESCO2

1191. prot_Q5BKT4_exchange
   -> prot_Q5BKT4  (extracellular)
   Genes: ALG10

1192. prot_Q5EBM0_exchange
   -> prot_Q5EBM0  (extracellular)
   Genes: CMPK2

1193. prot_Q5FWF5_exchange
   -> prot_Q5FWF5  (extracellular)
   Genes: ESCO1

1194. prot_Q5H8A4_exchange
   -> prot_Q5H8A4  (extracellular)
   Genes: PIGG

1195. prot_Q5HYK3_exchange
   -> prot_Q5HYK3  (extracellular)
   Genes: COQ5

1196. prot_Q5I7T1_exchange
   -> prot_Q5I7T1  (extracellular)
   Genes: ALG10B

1197. prot_Q5JPH6_exchange
   -> prot_Q5JPH6  (extracellular)
   Genes: EARS2

1198. prot_Q5JRA6_exchange
   -> prot_Q5JRA6  (extracellular)
   Genes: MIA3

1199. prot_Q5K4L6_exchange
   -> prot_Q5K4L6  (extracellular)
   Genes: SLC27A3

1200. prot_Q5KSL6_exchange
   -> prot_Q5KSL6  (extracellular)
   Genes: DGKK

1201. prot_Q5SRE5_exchange
   -> prot_Q5SRE5  (extracellular)
   Genes: NUP188